Pathway: Biosynthesis of cofactors - Aquipseudomonas alcaligenes (part 1 of 2)
KEGG pathway palc01240
Organism: Aquipseudomonas alcaligenes (Prokaryotes > Bacteria > other Gammaproteobacteria > Aquipseudomonas)
Genes are placed on KEGG's reference pathway by orthology. The organism may not use every step.
Only part of this genome's gene assignments is listed here.
Class: Pathway map

## Heme biosynthesis, plants and bacteria, glutamate => heme (module M00121, complete in this genome)
(1) L-Glutamate => L-Glutamyl-tRNA(Glu). tRNA(Glu) + L-Glutamate + ATP <=> L-Glutamyl-tRNA(Glu) + Diphosphate + AMP (R05578, EC 6.1.1.17). Catalysed by glutamyl-tRNA synthetase: A0T30_09360.
(2) L-Glutamyl-tRNA(Glu) => (S)-4-Amino-5-oxopentanoate. L-Glutamyl-tRNA(Glu) + NADPH + H+ <=> (S)-4-Amino-5-oxopentanoate + tRNA(Glu) + NADP+ (R04109, EC 1.2.1.70). Catalysed by glutamyl-tRNA reductase: A0T30_06185.
(3) (S)-4-Amino-5-oxopentanoate => 5-Aminolevulinate. 5-Aminolevulinate <=> (S)-4-Amino-5-oxopentanoate (R02272, EC 5.4.3.8). Catalysed by glutamate-1-semialdehyde 2,1-aminomutase: A0T30_01660, A0T30_05230, A0T30_19585.
(4) 5-Aminolevulinate => Porphobilinogen. 2 5-Aminolevulinate <=> Porphobilinogen + 2 H2O (R00036, EC 4.2.1.24). Catalysed by porphobilinogen synthase: A0T30_00645.
(5) Porphobilinogen => Hydroxymethylbilane. 4 Porphobilinogen + H2O <=> Hydroxymethylbilane + 4 Ammonia (R00084, EC 2.5.1.61). Catalysed by hydroxymethylbilane synthase: A0T30_00730.
(6) Hydroxymethylbilane => Uroporphyrinogen III. Hydroxymethylbilane <=> Uroporphyrinogen III + H2O (R03165, EC 4.2.1.75). Catalysed by uroporphyrinogen-III synthase: A0T30_00725.
(7) Uroporphyrinogen III => Coproporphyrinogen III. Uroporphyrinogen III <=> Coproporphyrinogen III + 4 CO2 (R03197, EC 4.1.1.37). Catalysed by uroporphyrinogen decarboxylase: hemE (A0T30_04415).
(8) Coproporphyrinogen III => Protoporphyrinogen IX. Coproporphyrinogen III + Oxygen <=> Protoporphyrinogen IX + 2 CO2 + 2 H2O (R03220, EC 1.3.3.3). Catalysed by coproporphyrinogen III oxidase: A0T30_02140. Alternatively: Coproporphyrinogen III + 2 S-Adenosyl-L-methionine <=> Protoporphyrinogen IX + 2 CO2 + 2 L-Methionine + 2 5'-Deoxyadenosine (R06895, EC 1.3.98.3). Catalysed by oxygen-independent coproporphyrinogen III oxidase: A0T30_11730.
(9) Protoporphyrinogen IX => Protoporphyrin. Reaction R03222 or R09489 or R12605.
(10) Protoporphyrin => Heme. Protoporphyrin + Fe2+ <=> Heme + 2 H+ (R00310, EC 4.98.1.1). Catalysed by protoporphyrin/coproporphyrin ferrochelatase: A0T30_17340.

## Cobalamin biosynthesis, cobyrinate a,c-diamide => cobalamin (module M00122, complete in this genome)
(1) Cob(II)yrinate a,c diamide => Adenosyl cobyrinate a,c diamide. 2 ATP + 2 Cob(II)yrinate a,c diamide + [Reduced NADPH---hemoprotein reductase] <=> 2 Triphosphate + 2 Adenosyl cobyrinate a,c diamide + [Oxidized NADPH---hemoprotein reductase] (R12184, EC 2.5.1.17). Catalysed by cob(I)alamin adenosyltransferase: A0T30_05925; cob(I)alamin adenosyltransferase: A0T30_08965.
(2) Adenosyl cobyrinate a,c diamide => Adenosyl cobyrinate hexaamide. Adenosyl cobyrinate a,c diamide + 4 L-Glutamine + 4 ATP + 4 H2O <=> Adenosyl cobyrinate hexaamide + 4 L-Glutamate + 4 Orthophosphate + 4 ADP (R05225, EC 6.3.5.10). Catalysed by adenosylcobyric acid synthase: A0T30_08990.
(3) Adenosyl cobyrinate hexaamide => Adenosyl cobinamide. ATP + Adenosyl cobyrinate hexaamide + (R)-1-Aminopropan-2-ol <=> ADP + Orthophosphate + Adenosyl cobinamide (R07302, EC 6.3.1.10). Catalysed by adenosylcobinamide-phosphate synthase: A0T30_08980.
(4) Adenosyl cobinamide => Adenosyl cobinamide phosphate. Adenosyl cobinamide + ATP <=> Adenosyl cobinamide phosphate + ADP (R05221, EC 2.7.1.156). Catalysed by adenosylcobinamide kinase / adenosylcobinamide-phosphate guanylyltransferase: A0T30_08995. Alternatively: Adenosyl cobinamide + GTP <=> Adenosyl cobinamide phosphate + GDP (R06558, EC 2.7.1.156). Catalysed by adenosylcobinamide kinase / adenosylcobinamide-phosphate guanylyltransferase: A0T30_08995.
  Alternative to steps 3-4: Adenosyl cobyrinate hexaamide => Adenosyl cobinamide phosphate. Adenosyl cobyrinate hexaamide + D-1-Aminopropan-2-ol O-phosphate + ATP <=> Adenosyl cobinamide phosphate + ADP + Orthophosphate (R06529, EC 6.3.1.10). Catalysed by adenosylcobinamide-phosphate synthase: A0T30_08980.
(5) Adenosyl cobinamide phosphate => Adenosine-GDP-cobinamide. Adenosyl cobinamide phosphate + GTP <=> Adenosine-GDP-cobinamide + Diphosphate (R05222, EC 2.7.7.62). Catalysed by adenosylcobinamide kinase / adenosylcobinamide-phosphate guanylyltransferase: A0T30_08995.
(6) New starting compound: Dimethylbenzimidazole => N1-(5-Phospho-alpha-D-ribosyl)-5,6-dimethylbenzimidazole. Nicotinate D-ribonucleotide + Dimethylbenzimidazole <=> Nicotinate + N1-(5-Phospho-alpha-D-ribosyl)-5,6-dimethylbenzimidazole + H+ (R04148, EC 2.4.2.21). Catalysed by nicotinate-nucleotide--dimethylbenzimidazole phosphoribosyltransferase: A0T30_09000.
(7) N1-(5-Phospho-alpha-D-ribosyl)-5,6-dimethylbenzimidazole => alpha-Ribazole. N1-(5-Phospho-alpha-D-ribosyl)-5,6-dimethylbenzimidazole + H2O <=> alpha-Ribazole + Orthophosphate (R04594, EC 3.1.3.73). Catalysed by alpha-ribazole phosphatase: A0T30_09005.
(8) Adenosine-GDP-cobinamide + alpha-Ribazole => Cobamide coenzyme. Cobamide coenzyme + GMP <=> Adenosine-GDP-cobinamide + alpha-Ribazole (R05223, EC 2.7.8.26). Catalysed by adenosylcobinamide-GDP ribazoletransferase: A0T30_09010.

## Pimeloyl-ACP biosynthesis, BioC-BioH pathway, malonyl-ACP => pimeloyl-ACP (module M00572, complete in this genome)
(1) Malonyl-[acyl-carrier protein] => Malonyl-[acp] methyl ester. S-Adenosyl-L-methionine + Malonyl-[acyl-carrier protein] <=> S-Adenosyl-L-homocysteine + Malonyl-[acp] methyl ester (R09543, EC 2.1.1.197). Catalysed by malonyl-CoA O-methyltransferase: A0T30_04075.
(2) Malonyl-[acp] methyl ester => 3-Ketoglutaryl-[acp] methyl ester. Malonyl-[acp] methyl ester + Malonyl-[acyl-carrier protein] <=> 3-Ketoglutaryl-[acp] methyl ester + CO2 + Acyl-carrier protein (R10115, EC 2.3.1.179, 2.3.1.41). Catalysed by 3-oxoacyl-[acyl-carrier-protein] synthase I: A0T30_04175, A0T30_04455, A0T30_12955, A0T30_17145; 3-oxoacyl-[acyl-carrier-protein] synthase II: A0T30_04440, A0T30_14265.
(3) 3-Ketoglutaryl-[acp] methyl ester => 3-Hydroxyglutaryl-[acp] methyl ester. 3-Ketoglutaryl-[acp] methyl ester + NADPH + H+ <=> 3-Hydroxyglutaryl-[acp] methyl ester + NADP+ (R10116, EC 1.1.1.100). Catalysed by 3-oxoacyl-[acyl-carrier protein] reductase: A0T30_01655, fabG (A0T30_04445), A0T30_13790, fabG (A0T30_14275), A0T30_17200, fabG (A0T30_17930).
(4) 3-Hydroxyglutaryl-[acp] methyl ester => Enoylglutaryl-[acp] methyl ester. 3-Hydroxyglutaryl-[acp] methyl ester <=> Enoylglutaryl-[acp] methyl ester + H2O (R10117, EC 4.2.1.59). Catalysed by 3-hydroxyacyl-[acyl-carrier-protein] dehydratase: A0T30_07385.
(5) Enoylglutaryl-[acp] methyl ester => Glutaryl-[acp] methyl ester. Enoylglutaryl-[acp] methyl ester + NADPH + H+ <=> Glutaryl-[acp] methyl ester + NADP+ (R10118, EC 1.3.1.10). Catalysed by enoyl-[acyl-carrier protein] reductase I: A0T30_10580.
(6) Glutaryl-[acp] methyl ester => 3-Ketopimeloyl-[acp] methyl ester. Glutaryl-[acp] methyl ester + Malonyl-[acyl-carrier protein] <=> 3-Ketopimeloyl-[acp] methyl ester + CO2 + Acyl-carrier protein (R10119, EC 2.3.1.179, 2.3.1.41). Catalysed by 3-oxoacyl-[acyl-carrier-protein] synthase I: A0T30_04175, A0T30_04455, A0T30_12955, A0T30_17145; 3-oxoacyl-[acyl-carrier-protein] synthase II: A0T30_04440, A0T30_14265.
(7) 3-Ketopimeloyl-[acp] methyl ester => 3-Hydroxypimeloyl-[acp] methyl ester. 3-Ketopimeloyl-[acp] methyl ester + NADPH + H+ <=> 3-Hydroxypimeloyl-[acp] methyl ester + NADP+ (R10120, EC 1.1.1.100). Catalysed by 3-oxoacyl-[acyl-carrier protein] reductase: A0T30_01655, fabG, A0T30_13790, A0T30_17200.
(8) 3-Hydroxypimeloyl-[acp] methyl ester => Enoylpimeloyl-[acp] methyl ester. 3-Hydroxypimeloyl-[acp] methyl ester <=> Enoylpimeloyl-[acp] methyl ester + H2O (R10121, EC 4.2.1.59). Catalysed by 3-hydroxyacyl-[acyl-carrier-protein] dehydratase: A0T30_07385.
(9) Enoylpimeloyl-[acp] methyl ester => Pimeloyl-[acyl-carrier protein] methyl ester. Enoylpimeloyl-[acp] methyl ester + NADPH + H+ <=> Pimeloyl-[acyl-carrier protein] methyl ester + NADP+ (R10122, EC 1.3.1.10). Catalysed by enoyl-[acyl-carrier protein] reductase I: A0T30_10580.
(10) Pimeloyl-[acyl-carrier protein] methyl ester => Pimeloyl-[acyl-carrier protein]. Pimeloyl-[acyl-carrier protein] methyl ester + H2O <=> Pimeloyl-[acyl-carrier protein] + Methanol (R09725, EC 3.1.1.85). Catalysed by pimeloyl-[acyl-carrier protein] methyl ester esterase: A0T30_04070.

## Riboflavin biosynthesis, plants and bacteria, GTP => riboflavin/FMN/FAD (module M00125, complete in this genome)
(1) GTP => 2,5-Diamino-6-(5-phospho-D-ribosylamino)pyrimidin-4(3H)-one. GTP + 4 H2O <=> Formate + 2,5-Diamino-6-(5-phospho-D-ribosylamino)pyrimidin-4(3H)-one + 2 Orthophosphate (R00425, EC 3.5.4.25). Catalysed by GTP cyclohydrolase II: A0T30_19440; 3,4-dihydroxy 2-butanone 4-phosphate synthase / GTP cyclohydrolase II: A0T30_19475.
(2) 2,5-Diamino-6-(5-phospho-D-ribosylamino)pyrimidin-4(3H)-one => 5-Amino-6-(5'-phosphoribosylamino)uracil. 2,5-Diamino-6-(5-phospho-D-ribosylamino)pyrimidin-4(3H)-one + H2O <=> 5-Amino-6-(5'-phosphoribosylamino)uracil + Ammonia (R03459, EC 3.5.4.26). Catalysed by diaminohydroxyphosphoribosylaminopyrimidine deaminase / 5-amino-6-(5-phosphoribosylamino)uracil reductase: A0T30_19485.
(3) 5-Amino-6-(5'-phosphoribosylamino)uracil => 5-Amino-6-(5'-phospho-D-ribitylamino)uracil. 5-Amino-6-(5'-phospho-D-ribitylamino)uracil + NADP+ <=> 5-Amino-6-(5'-phosphoribosylamino)uracil + NADPH + H+ (R03458, EC 1.1.1.193). Catalysed by diaminohydroxyphosphoribosylaminopyrimidine deaminase / 5-amino-6-(5-phosphoribosylamino)uracil reductase: A0T30_19485.
(4) 5-Amino-6-(5'-phospho-D-ribitylamino)uracil => 5-Amino-6-(1-D-ribitylamino)uracil. 5-Amino-6-(5'-phospho-D-ribitylamino)uracil + H2O <=> 5-Amino-6-(1-D-ribitylamino)uracil + Orthophosphate (R07280, EC 3.1.3.104). Catalysed by FMN hydrolase / 5-amino-6-(5-phospho-D-ribitylamino)uracil phosphatase: A0T30_00845.
(5) New starting compound: D-Ribulose 5-phosphate => L-3,4-Dihydroxybutan-2-one 4-phosphate. D-Ribulose 5-phosphate <=> L-3,4-Dihydroxybutan-2-one 4-phosphate + Formate (R07281, EC 4.1.99.12). Catalysed by 3,4-dihydroxy 2-butanone 4-phosphate synthase / GTP cyclohydrolase II: A0T30_19475.
(6) 5-Amino-6-(1-D-ribitylamino)uracil + L-3,4-Dihydroxybutan-2-one 4-phosphate => 6,7-Dimethyl-8-(D-ribityl)lumazine. 5-Amino-6-(1-D-ribitylamino)uracil + L-3,4-Dihydroxybutan-2-one 4-phosphate <=> 6,7-Dimethyl-8-(D-ribityl)lumazine + 2 H2O + Orthophosphate (R04457, EC 2.5.1.78). Catalysed by 6,7-dimethyl-8-ribityllumazine synthase: ribH (A0T30_19470).
(7) 6,7-Dimethyl-8-(D-ribityl)lumazine => Riboflavin. 2 6,7-Dimethyl-8-(D-ribityl)lumazine <=> Riboflavin + 5-Amino-6-(1-D-ribitylamino)uracil (R00066, EC 2.5.1.9). Catalysed by riboflavin synthase: A0T30_19480.
(8) Riboflavin => FMN. ATP + Riboflavin <=> ADP + FMN (R00549, EC 2.7.1.26). Catalysed by riboflavin kinase / FMN adenylyltransferase: A0T30_18850.
(9) FMN => FAD. ATP + FMN <=> Diphosphate + FAD (R00161, EC 2.7.7.2). Catalysed by riboflavin kinase / FMN adenylyltransferase: A0T30_18850.

## Ubiquinone biosynthesis, prokaryotes, chorismate (+ polyprenyl-PP) => ubiquinol (module M00117, complete in this genome)
(1) Chorismate <=> 4-Hydroxybenzoate. 4-Hydroxybenzoate + Pyruvate <=> Chorismate (R01302, EC 4.1.3.40). Catalysed by chorismate lyase: A0T30_01145.
(2) 4-Hydroxybenzoate + all-trans-Polyprenyl diphosphate => 4-Hydroxy-3-polyprenylbenzoate. all-trans-Polyprenyl diphosphate + 4-Hydroxybenzoate <=> 4-Hydroxy-3-polyprenylbenzoate + Diphosphate (R05000, EC 2.5.1.39). Catalysed by 4-hydroxybenzoate polyprenyltransferase: ubiA (A0T30_01150).
(3) 4-Hydroxy-3-polyprenylbenzoate => 2-Polyprenylphenol. 2-Polyprenylphenol + CO2 <=> 4-Hydroxy-3-polyprenylbenzoate (R04985, EC 4.1.1.98). Catalysed by 4-hydroxy-3-polyprenylbenzoate decarboxylase: A0T30_03205; flavin prenyltransferase: A0T30_04985.
(4) 2-Polyprenylphenol => 2-Polyprenyl-6-hydroxyphenol. 2-Polyprenylphenol + NADPH + H+ + Oxygen <=> 2-Polyprenyl-6-hydroxyphenol + NADP+ + H2O (R08768, EC 1.14.13.240). Catalysed by 2-polyprenylphenol 6-hydroxylase: A0T30_03290.
(5) 2-Polyprenyl-6-hydroxyphenol => 2-Polyprenyl-6-methoxyphenol. 2-Polyprenyl-6-hydroxyphenol + S-Adenosyl-L-methionine <=> 2-Polyprenyl-6-methoxyphenol + S-Adenosyl-L-homocysteine (R08769, EC 2.1.1.222). Catalysed by 2-polyprenyl-6-hydroxyphenyl methylase / 3-demethylubiquinone-9 3-methyltransferase: A0T30_15230.
(6) 2-Polyprenyl-6-methoxyphenol => 2-Methoxy-6-all-trans-polyprenyl-1,4-benzoquinol. Reaction R12658.
(7) 2-Methoxy-6-all-trans-polyprenyl-1,4-benzoquinol => 5-Methoxy-2-methyl-3-(all-trans-polyprenyl)benzene-1,4-diol. S-Adenosyl-L-methionine + 2-Methoxy-6-all-trans-polyprenyl-1,4-benzoquinol <=> S-Adenosyl-L-homocysteine + 5-Methoxy-2-methyl-3-(all-trans-polyprenyl)benzene-1,4-diol (R09737, EC 2.1.1.201). Catalysed by demethylmenaquinone methyltransferase / 2-methoxy-6-polyprenyl-1,4-benzoquinol methylase: ubiE (A0T30_04270).
(8) 5-Methoxy-2-methyl-3-(all-trans-polyprenyl)benzene-1,4-diol => 3-Demethylubiquinol. 5-Methoxy-2-methyl-3-(all-trans-polyprenyl)benzene-1,4-diol + Reduced acceptor + Oxygen <=> 3-Demethylubiquinol + Acceptor + H2O (R12067, EC 1.14.99.60). Catalysed by 3-demethoxyubiquinol 3-hydroxylase: A0T30_19975.
(9) 3-Demethylubiquinol => Ubiquinol. S-Adenosyl-L-methionine + 3-Demethylubiquinol <=> S-Adenosyl-L-homocysteine + Ubiquinol (R12657, EC 2.1.1.64). Catalysed by 2-polyprenyl-6-hydroxyphenyl methylase / 3-demethylubiquinone-9 3-methyltransferase: A0T30_15230.

## Siroheme biosynthesis, glutamyl-tRNA => siroheme (module M00846, complete in this genome)
(1) L-Glutamyl-tRNA(Glu) => (S)-4-Amino-5-oxopentanoate. Reaction R04109 (A0T30_06185), as in step 2 of module M00121.
(2) (S)-4-Amino-5-oxopentanoate => 5-Aminolevulinate. Reaction R02272 (A0T30_01660, A0T30_05230, A0T30_19585), as in step 3 of module M00121.
(3) 5-Aminolevulinate => Porphobilinogen. Reaction R00036 (A0T30_00645), as in step 4 of module M00121.
(4) Porphobilinogen => Hydroxymethylbilane. Reaction R00084 (A0T30_00730), as in step 5 of module M00121.
(5) Hydroxymethylbilane => Uroporphyrinogen III. Reaction R03165 (A0T30_00725), as in step 6 of module M00121.
(6) Uroporphyrinogen III => Precorrin 2. 2 S-Adenosyl-L-methionine + Uroporphyrinogen III <=> 2 S-Adenosyl-L-homocysteine + Precorrin 2 (R03194, EC 2.1.1.107). Catalysed by uroporphyrin-III C-methyltransferase / precorrin-2 dehydrogenase / sirohydrochlorin ferrochelatase: A0T30_13155; uroporphyrin-III C-methyltransferase: A0T30_12915; uroporphyrin-III C-methyltransferase: A0T30_00720.
(7) Precorrin 2 => Sirohydrochlorin. Precorrin 2 + NAD+ <=> Sirohydrochlorin + NADH + H+ (R03947, EC 1.3.1.76). Catalysed by uroporphyrin-III C-methyltransferase / precorrin-2 dehydrogenase / sirohydrochlorin ferrochelatase: A0T30_13155.
(8) Sirohydrochlorin => Siroheme. Siroheme + 2 H+ <=> Fe2+ + Sirohydrochlorin (R02864, EC 4.99.1.4). Catalysed by uroporphyrin-III C-methyltransferase / precorrin-2 dehydrogenase / sirohydrochlorin ferrochelatase: A0T30_13155.

## Pyridoxal phosphate biosynthesis, erythrose-4P => pyridoxal-P (module M00124, complete in this genome)
(1) D-Erythrose 4-phosphate <=> 4-Phospho-D-erythronate. D-Erythrose 4-phosphate + NAD+ + H2O <=> 4-Phospho-D-erythronate + NADH + H+ (R01825, EC 1.2.1.72). Catalysed by D-erythrose 4-phosphate dehydrogenase: gapA (A0T30_03685).
(2) 4-Phospho-D-erythronate <=> 2-Oxo-3-hydroxy-4-phosphobutanoate. 4-Phospho-D-erythronate + NAD+ <=> 2-Oxo-3-hydroxy-4-phosphobutanoate + NADH + H+ (R04210, EC 1.1.1.290). Catalysed by erythronate-4-phosphate dehydrogenase: A0T30_11885.
(3) 2-Oxo-3-hydroxy-4-phosphobutanoate <=> O-Phospho-4-hydroxy-L-threonine. O-Phospho-4-hydroxy-L-threonine + 2-Oxoglutarate <=> 2-Oxo-3-hydroxy-4-phosphobutanoate + L-Glutamate (R05085, EC 2.6.1.52). Catalysed by phosphoserine aminotransferase: A0T30_15210.
(4) O-Phospho-4-hydroxy-L-threonine => 2-Amino-3-oxo-4-phosphonooxybutyrate. O-Phospho-4-hydroxy-L-threonine + NAD+ <=> 2-Amino-3-oxo-4-phosphonooxybutyrate + NADH + H+ (R05681, EC 1.1.1.262). Catalysed by 4-hydroxythreonine-4-phosphate dehydrogenase: A0T30_20090.
(5) 2-Amino-3-oxo-4-phosphonooxybutyrate => 3-Amino-2-oxopropyl phosphate. 2-Amino-3-oxo-4-phosphonooxybutyrate <=> 3-Amino-2-oxopropyl phosphate + CO2 (R07406, EC 1.1.1.262). Catalysed by 4-hydroxythreonine-4-phosphate dehydrogenase: A0T30_20090.
(6) 3-Amino-2-oxopropyl phosphate => Pyridoxine phosphate. 3-Amino-2-oxopropyl phosphate + 1-Deoxy-D-xylulose 5-phosphate <=> Pyridoxine phosphate + Orthophosphate + 2 H2O (R05838, EC 2.6.99.2). Catalysed by pyridoxine 5-phosphate synthase: A0T30_08250.
(7) Pyridoxine phosphate => Pyridoxal phosphate. Pyridoxine phosphate + Oxygen <=> Hydrogen peroxide + Pyridoxal phosphate (R00278, EC 1.4.3.5). Catalysed by pyridoxamine 5'-phosphate oxidase: A0T30_09140.

## Pyrimidine ribonucleotide biosynthesis, UMP => UDP/UTP,CDP/CTP (module M00052, complete in this genome)
(1) UMP <=> UDP. ATP + UMP <=> ADP + UDP (R00158, EC 2.7.4.22). Catalysed by uridylate kinase: A0T30_07340.
(2) UDP <=> UTP. ATP + UDP <=> ADP + UTP (R00156, EC 2.7.4.6). Catalysed by nucleoside-diphosphate kinase: A0T30_17725.
(3) UTP => CTP. ATP + UTP + Ammonia <=> ADP + Orthophosphate + CTP (R00571, EC 6.3.4.2). Catalysed by CTP synthase: pyrG (A0T30_07420). Alternatively: ATP + UTP + L-Glutamine + H2O <=> ADP + Orthophosphate + CTP + L-Glutamate (R00573, EC 6.3.4.2). Catalysed by CTP synthase: pyrG.
(4) CTP <=> CDP. ATP + CDP <=> ADP + CTP (R00570, EC 2.7.4.6). Catalysed by nucleoside-diphosphate kinase: A0T30_17725.

## NAD biosynthesis, aspartate => quinolinate => NAD (module M00115, complete in this genome)
(1) L-Aspartate => Iminoaspartate. L-Aspartate + Oxygen <=> Iminoaspartate + Hydrogen peroxide (R00481, EC 1.4.3.16). Catalysed by L-aspartate oxidase: A0T30_08195.
(2) Iminoaspartate => Quinolinate. Quinolinate + 2 H2O + Orthophosphate <=> Iminoaspartate + Glycerone phosphate (R04292, EC 2.5.1.72). Catalysed by quinolinate synthase: A0T30_16175.
(3) Quinolinate => Nicotinate D-ribonucleotide. Nicotinate D-ribonucleotide + Diphosphate + CO2 <=> Quinolinate + 5-Phospho-alpha-D-ribose 1-diphosphate (R03348, EC 2.4.2.19). Catalysed by nicotinate-nucleotide pyrophosphorylase (carboxylating): A0T30_18615.
(4) Nicotinate D-ribonucleotide => Deamino-NAD+. ATP + Nicotinate D-ribonucleotide <=> Diphosphate + Deamino-NAD+ (R03005, EC 2.7.7.18). Catalysed by nicotinate-nucleotide adenylyltransferase: A0T30_05095.
(5) Deamino-NAD+ => NAD+. ATP + Deamino-NAD+ + Ammonia <=> AMP + Diphosphate + NAD+ (R00189, EC 6.3.1.5). Catalysed by NAD+ synthase: nadE (A0T30_10040).

## Pantothenate biosynthesis, valine/L-aspartate => pantothenate (module M00119, complete in this genome)
(1) L-Valine <=> 3-Methyl-2-oxobutanoic acid. L-Valine + 2-Oxoglutarate <=> 3-Methyl-2-oxobutanoic acid + L-Glutamate (R01214, EC 2.6.1.42). Catalysed by branched-chain amino acid aminotransferase: A0T30_04690.
(2) 3-Methyl-2-oxobutanoic acid => 2-Dehydropantoate. 5,10-Methylenetetrahydrofolate + 3-Methyl-2-oxobutanoic acid + H2O <=> Tetrahydrofolate + 2-Dehydropantoate (R01226, EC 2.1.2.11). Catalysed by 3-methyl-2-oxobutanoate hydroxymethyltransferase: panB (A0T30_18015).
(3) 2-Dehydropantoate => (R)-Pantoate. (R)-Pantoate + NADP+ <=> 2-Dehydropantoate + NADPH + H+ (R02472, EC 1.1.1.169). Catalysed by 2-dehydropantoate 2-reductase: A0T30_05935, A0T30_12200.
(4) New starting compound: L-Aspartate => beta-Alanine. L-Aspartate <=> beta-Alanine + CO2 (R00489, EC 4.1.1.11). Catalysed by aspartate 1-decarboxylase: A0T30_18025.
(5) (R)-Pantoate + beta-Alanine => Pantothenate. ATP + (R)-Pantoate + beta-Alanine <=> AMP + Diphosphate + Pantothenate (R02473, EC 6.3.2.1). Catalysed by pantoate--beta-alanine ligase: A0T30_18020.

## Coenzyme A biosynthesis, pantothenate => CoA (module M00120, complete in this genome)
(1) Pantothenate => D-4'-Phosphopantothenate. ATP + Pantothenate <=> ADP + D-4'-Phosphopantothenate (R03018, EC 2.7.1.33). Catalysed by type III pantothenate kinase: A0T30_19885.
(2) D-4'-Phosphopantothenate => (R)-4'-Phosphopantothenoyl-L-cysteine. CTP + D-4'-Phosphopantothenate + L-Cysteine <=> CMP + Diphosphate + (R)-4'-Phosphopantothenoyl-L-cysteine (R04231, EC 6.3.2.5). Catalysed by phosphopantothenoylcysteine decarboxylase / phosphopantothenate---cysteine ligase: A0T30_01005.
(3) (R)-4'-Phosphopantothenoyl-L-cysteine => Pantetheine 4'-phosphate. (R)-4'-Phosphopantothenoyl-L-cysteine <=> Pantetheine 4'-phosphate + CO2 (R03269, EC 4.1.1.36). Catalysed by phosphopantothenoylcysteine decarboxylase / phosphopantothenate---cysteine ligase: A0T30_01005.
(4) Pantetheine 4'-phosphate => Dephospho-CoA. ATP + Pantetheine 4'-phosphate <=> Diphosphate + Dephospho-CoA (R03035, EC 2.7.7.3). Catalysed by pantetheine-phosphate adenylyltransferase: A0T30_00470.
(5) Dephospho-CoA => CoA. ATP + Dephospho-CoA <=> ADP + CoA (R00130, EC 2.7.1.24). Catalysed by dephospho-CoA kinase: A0T30_18685.

## Biotin biosynthesis, pimeloyl-ACP/CoA => biotin (module M00123, complete in this genome)
(1) Pimeloyl-[acyl-carrier protein] => 8-Amino-7-oxononanoate. Pimeloyl-[acyl-carrier protein] + L-Alanine <=> 8-Amino-7-oxononanoate + Acyl-carrier protein + CO2 (R10124, EC 2.3.1.47). Catalysed by 8-amino-7-oxononanoate synthase: A0T30_04065.
(2) New starting compound: Pimeloyl-CoA => 8-Amino-7-oxononanoate. Pimeloyl-CoA + L-Alanine <=> 8-Amino-7-oxononanoate + CoA + CO2 (R03210, EC 2.3.1.47). Catalysed by 8-amino-7-oxononanoate synthase: A0T30_04065.
(3) 8-Amino-7-oxononanoate => 7,8-Diaminononanoate. S-Adenosyl-L-methionine + 8-Amino-7-oxononanoate <=> S-Adenosyl-4-methylthio-2-oxobutanoate + 7,8-Diaminononanoate (R03231, EC 2.6.1.62). Catalysed by adenosylmethionine---8-amino-7-oxononanoate aminotransferase: A0T30_03615.
(4) 7,8-Diaminononanoate => Dethiobiotin. ATP + 7,8-Diaminononanoate + CO2 <=> ADP + Orthophosphate + Dethiobiotin (R03182, EC 6.3.3.3). Catalysed by dethiobiotin synthetase: A0T30_04080.
(5) Dethiobiotin => Biotin. Dethiobiotin + Sulfur donor + 2 S-Adenosyl-L-methionine + 2 e- + 2 H+ <=> Biotin + 2 L-Methionine + 2 5'-Deoxyadenosine (R01078, EC 2.8.1.6). Catalysed by biotin synthase: A0T30_04060.

## Molybdenum cofactor biosynthesis, GTP => molybdenum cofactor (module M00880, complete in this genome)
(1) GTP => (8S)-3',8-Cyclo-7,8-dihydroguanosine 5'-triphosphate. GTP + S-Adenosyl-L-methionine + Reduced acceptor <=> (8S)-3',8-Cyclo-7,8-dihydroguanosine 5'-triphosphate + 5'-Deoxyadenosine + L-Methionine + Acceptor (R09394, EC 4.1.99.22). Catalysed by GTP 3',8-cyclase: A0T30_14220.
(2) (8S)-3',8-Cyclo-7,8-dihydroguanosine 5'-triphosphate => Precursor Z. (8S)-3',8-Cyclo-7,8-dihydroguanosine 5'-triphosphate + H2O <=> Precursor Z + Diphosphate (R11372, EC 4.6.1.17). Catalysed by cyclic pyranopterin monophosphate synthase: moaC (A0T30_06915).
(3) Precursor Z => Molybdopterin. Precursor Z + 2 Thiocarboxy-[sulfur-carrier protein] <=> Molybdopterin + 2 Sulfur-carrier protein (R09395, EC 2.8.1.12). Catalysed by molybdopterin synthase catalytic subunit: A0T30_06925.
